Citric acid cycle in Escherichia coli KTE150
Subsystem of AGORA2 Escherichia coli KTE150, a genome-scale metabolic model of Escherichia coli KTE150, version 2.01. It holds 26 reactions and 46 genes.

1. aconitase (half-reaction A, Citrate hydro-lyase) (ACONTa), EC 4.2.1.3
   Citrate <-> cis-Aconitate + Water  (cytosol)
   Genes: WK9_RS22085 or ((WP_001524602.1 or WK9_RS15955) and WK9_RS15955)

2. aconitase (half-reaction B, Isocitrate hydro-lyase) (ACONTb), EC 4.2.1.3
   cis-Aconitate + Water <-> Isocitrate  (cytosol)
   Genes: WK9_RS22085 or ((WP_001524602.1 or WK9_RS15955) and WK9_RS15955)

3. isocitrate dehydrogenase NAD irreversible (ICDHxi)
   Isocitrate + Nicotinamide adenine dinucleotide -> 2-Oxoglutarate + Carbon dioxide + Nicotinamide adenine dinucleotide - reduced  (cytosol)

4. 2-oxoglutarate dehydrogenase (r0163c), EC 1.2.4.2
   2-Oxoglutarate + proton + Thiamine diphosphate -> 3-Carboxy-1-hydroxypropyl-ThPP + Carbon dioxide  (cytosol)
   Genes: 1169392.3.162_13.peg or 1169392.3.4335_11.peg or 1169392.3.4336_12.peg or 1169392.3.4337_13.peg or 1169392.3.888_11.peg or 1169392.3.889_12.peg

5. 3-Carboxy-1-hydroxypropyl-ThPP:lipoamide (3CARLPDH), EC 1.2.4.2
   3-Carboxy-1-hydroxypropyl-ThPP + lipoamide <-> S-Succinyldihydrolipoamide + Thiamine diphosphate  (cytosol)
   Genes: 1169392.3.162_13.peg or 1169392.3.4335_11.peg or 1169392.3.4336_12.peg or 1169392.3.4337_13.peg or 1169392.3.888_11.peg or 1169392.3.889_12.peg

6. Isocitrate Dehydrogenase (NADP) (ICDHy), EC 1.1.1.42
   Isocitrate + Nicotinamide adenine dinucleotide phosphate -> 2-Oxoglutarate + Carbon dioxide + Nicotinamide adenine dinucleotide phosphate - reduced  (cytosol)
   Genes: 1169392.3.654_7.peg

7. Isocitrate lyase (ICL), EC 4.1.3.1
   Isocitrate -> glyoxylate + Succinate  (cytosol)
   Genes: 1169392.3.4281_41.peg

8. succinate dehydrogenase (SUCD1i)
   Flavin adenine dinucleotide oxidized + Succinate -> Flavin adenine dinucleotide reduced + Fumarate  (cytosol)

9. fumarate reductase (FRD2), EC 1.3.99.1
   Fumarate + Menaquinol 8 -> Menaquinone 8 + Succinate  (cytosol)
   Genes: 1169392.3.4459_26.peg or 1169392.3.4460_24.peg

10. Malate dehydrogenase (menaquinone 8 as acceptor) (MDH3), EC 1.1.5.4
   L-malate + Menaquinone 8 -> Menaquinol 8 + Oxaloacetate  (cytosol)
   Genes: 1169392.3.2391_40.peg

11. Malate Dehydrogenase (MDH), EC 1.1.1.299, 1.1.1.37
   L-malate + Nicotinamide adenine dinucleotide <-> proton + Nicotinamide adenine dinucleotide - reduced + Oxaloacetate  (cytosol)
   Genes: 1169392.3.3210_38.peg or 1169392.3.3428_38.peg or 1169392.3.4341_38.peg or 1169392.3.960_38.peg

12. ITP oxaloacetate carboxy lyase adding ITP phosphoenolpyruvate forming, irreversible (OAACLi)
   ITP(3-) + Oxaloacetate -> Carbon dioxide + IDP(3-) + Phosphoenolpyruvate  (cytosol)
   Genes: WK9_RS04485

13. Oxaloacetate synthase, reversible (OAASr), EC 2.3.3.1, 2.3.3.3, 4.1.3.7
   Citrate + Coenzyme A + proton <-> Acetyl-CoA + Water + Oxaloacetate  (cytosol)
   Genes: 1169392.3.882.peg

14. phosphoenolpyruvate carboxykinase (PPCK), EC 4.1.1.49
   ATP + Oxaloacetate -> ADP + Carbon dioxide + Phosphoenolpyruvate  (cytosol)
   Genes: WK9_RS05710

15. succinate dehydrogenase (irreversible) (menaquinone8) (SUCDimq)
   Menaquinone 8 + Succinate -> Fumarate + Menaquinol 8  (cytosol)
   Genes: 1169392.3.884_29.peg or 1169392.3.885_33.peg

16. fumarate reductase (FRD3), EC 1.3.99.1
   2-Demethylmenaquinol 8 + Fumarate -> 2-Demethylmenaquinone 8 + Succinate  (cytosol)
   Genes: 1169392.3.4459_26.peg or 1169392.3.4460_24.peg

17. succinate dehydrogenase (irreversible) (SUCDi), EC 1.3.5.2
   Ubiquinone-8 + Succinate -> Fumarate + Ubiquinol-8  (cytosol)
   Genes: 1169392.3.884_29.peg or 1169392.3.885_33.peg

18. fumarate reductase (FRD7), EC 1.3.99.1
   Fumarate + Ubiquinol-8 -> Ubiquinone-8 + Succinate  (cytosol)

19. succinyl-CoA synthetase (ADP-forming) (SUCOAS), EC 6.2.1.5
   ATP + Coenzyme A + Succinate <-> ADP + hydrogenphosphate + Succinyl-CoA  (cytosol)
   Genes: 1169392.3.4338_21.peg or 1169392.3.4339_20.peg or 1169392.3.890_21.peg or 1169392.3.891_20.peg

20. succinyl-CoA:enzyme N6-(dihydrolipoyl)lysine S-succinyltransferase, irreversible (r0556ci)
   dihydrolipoamide + Succinyl-CoA -> S-Succinyldihydrolipoamide + Coenzyme A  (cytosol)
   Genes: 1169392.3.162_13.peg or 1169392.3.4335_11.peg or 1169392.3.4336_12.peg or 1169392.3.4337_13.peg or 1169392.3.888_11.peg or 1169392.3.889_12.peg

21. Fumarase (FUM), EC 4.2.1.2
   Fumarate + Water <-> L-malate  (cytosol)
   Genes: 1169392.3.1741_36.peg or 1169392.3.1742_34.peg or 1169392.3.4425_34.peg or 1169392.3.4444_36.peg

22. (S)-Malate:FAD oxidoreductase, irreversible (MALFADOi)
   Flavin adenine dinucleotide oxidized + L-malate -> Flavin adenine dinucleotide reduced + Oxaloacetate  (cytosol)
   Genes: WP_000758050.1 or WK9_RS11535

23. Malate dehydrogenase (ubiquinone 8 as acceptor) (MDH2), EC 1.1.5.4
   L-malate + Ubiquinone-8 -> Oxaloacetate + Ubiquinol-8  (cytosol)
   Genes: 1169392.3.2391_40.peg

24. malic enzyme (NAD) (ME1), EC 1.1.1.38
   L-malate + Nicotinamide adenine dinucleotide -> Carbon dioxide + Nicotinamide adenine dinucleotide - reduced + Pyruvate  (cytosol)
   Genes: WK9_RS15005 or WP_000433462.1

25. Citrate Lyase (CITL), EC 4.1.3.6
   Citrate -> Acetate + Oxaloacetate  (cytosol)
   Genes: WK9_RS19140 or WK9_RS19145 or WK9_RS19135

26. succinate dehyrdogenase (SUCD4), EC 1.3.99.1
   Flavin adenine dinucleotide reduced + Ubiquinone-8 <-> Flavin adenine dinucleotide oxidized + Ubiquinol-8  (cytosol)
   Genes: ((WK9_RS18675 or WK9_RS01570 or WK9_RS01315 or WP_000775540.1) and (WK9_RS01575 or WK9_RS18670)) or WK9_RS18685 or WK9_RS18680

Genes: 1169392.3.162_13.peg, 1169392.3.4335_11.peg, 1169392.3.4336_12.peg, 1169392.3.4337_13.peg, 1169392.3.888_11.peg, 1169392.3.889_12.peg, WK9_RS22085, WP_001524602.1, WK9_RS15955, WK9_RS19140, WK9_RS19145, WK9_RS19135, 1169392.3.4459_26.peg, 1169392.3.4460_24.peg, 1169392.3.1741_36.peg, 1169392.3.1742_34.peg, 1169392.3.4425_34.peg, 1169392.3.4444_36.peg, 1169392.3.654_7.peg, 1169392.3.4281_41.peg, WP_000758050.1, WK9_RS11535, 1169392.3.3210_38.peg, 1169392.3.3428_38.peg, 1169392.3.4341_38.peg, 1169392.3.960_38.peg, 1169392.3.2391_40.peg, WK9_RS15005, WP_000433462.1, WK9_RS04485, 1169392.3.882.peg, WK9_RS05710, WK9_RS18675, WK9_RS01570, WK9_RS01315, WP_000775540.1, WK9_RS01575, WK9_RS18670, WK9_RS18685, WK9_RS18680, 1169392.3.884_29.peg, 1169392.3.885_33.peg, 1169392.3.4338_21.peg, 1169392.3.4339_20.peg, 1169392.3.890_21.peg, 1169392.3.891_20.peg